One subsystem of EMBL GEMs Atopobium minutum DSM 20586, a genome-scale metabolic model of Atopobium minutum DSM 20586: 54 reactions and 33 genes.
The model file names no subsystems; reactions are grouped by the subsystem or pathway that their identifiers have in BiGG, VMH, KEGG or MetaCyc, so a group may be only a fragment of its pathway.

reaction | equation | compartment | EC | gene rule | PMID
2  hydroxymethyl phenol transport inout via proton symport | H+ [extracellular space] + 2 Hydroxymethyl phenol [extracellular space] <-> H+ [cytosol] + 2 Hydroxymethyl phenol [cytosol] | several | - | - | -
5 Methylthio D ribose transport inout via proton symport | 5-Methylthio-D-ribose [extracellular space] + H+ [extracellular space] <-> 5-Methylthio-D-ribose [cytosol] + H+ [cytosol] | several | - | - | -
6 Phospho D gluconate transport inout via proton symport | H+ [extracellular space] + 6-Phospho-D-gluconate [extracellular space] <-> 6-Phospho-D-gluconate [cytosol] + H+ [cytosol] | several | - | - | -
Adenosine transport in via proton symport | Adenosine [extracellular space] + H+ [extracellular space] -> Adenosine [cytosol] + H+ [cytosol] | several | - | - | -
Agmatine/putrescine antiporter (periplasm) | Putrescine [cytosol] + Agmatine [periplasm] <-> Agmatine [cytosol] + Putrescine [periplasm] | several | - | - | -
Arbutin transport via PEPPyr PTS | Phosphoenolpyruvate [cytosol] + Arbutin [extracellular space] -> Arbutin 6-phosphate [cytosol] + Pyruvate [cytosol] | several | - | - | -
L asparagine reversible transport via proton symport | L-Asparagine [extracellular space] + H+ [extracellular space] <-> L-Asparagine [cytosol] + H+ [cytosol] | several | - | - | -
Calcium efflux  via ABC system | ATP [cytosol] + Calcium [cytosol] + H2O [cytosol] -> ADP [cytosol] + H+ [cytosol] + Phosphate [cytosol] + Calcium [extracellular space] | several | 3.6.3, 3.6.3.8 | WP_002564070.1 | -
Cadmium transport out via ABC system | ATP [cytosol] + Cadmium [cytosol] + H2O [cytosol] -> ADP [cytosol] + H+ [cytosol] + Phosphate [cytosol] + Cadmium [extracellular space] | several | 3.6.3.46 | WP_002563208.1 | -
Cellobiose transport via PEP:Pyr PTS | Phosphoenolpyruvate [cytosol] + Cellobiose [extracellular space] -> Pyruvate [periplasm] + 6pgg c [cytosol] | several | - | WP_002563248.1 | -
Choline sulfate transport in via ABC system | ATP [cytosol] + H2O [cytosol] + Choline sulfate [extracellular space] -> ADP [cytosol] + H+ [cytosol] + Phosphate [cytosol] + Choline sulfate [cytosol] | several | - | - | -
Cytosine transport in via proton symport | Cytosine [extracellular space] + H+ [extracellular space] -> Cytosine [cytosol] + H+ [cytosol] | several | - | - | -
Copper export via ATPase | ATP [cytosol] + Cu2+ [cytosol] + H2O [cytosol] -> ADP [cytosol] + H+ [cytosol] + Phosphate [cytosol] + Cu2+ [extracellular space] | several | 3.6.3.4 | WP_057001887.1 | -
Cys Gly transport in via symport | Cys-Gly [extracellular space] + H+ [extracellular space] -> Cys-Gly [cytosol] + H+ [cytosol] | several | - | - | -
L cystine transport via ABC system | ATP [cytosol] + H2O [cytosol] + L-Cystathionine [extracellular space] -> ADP [cytosol] + L-Cystathionine [cytosol] + H+ [cytosol] + Phosphate [cytosol] | several | - | - | -
Dodecanoate transport via proton symport | Dodecanoate (n-C12:0) [periplasm] + H+ [periplasm] -> Dodecanoate (n-C12:0) [cytosol] + H+ [cytosol] | several | - | - | -
Iron (II) transport via ABC system | ATP [cytosol] + H2O [cytosol] + Fe2+ [extracellular space] -> ADP [cytosol] + Fe2+ [cytosol] + H+ [cytosol] + Phosphate [cytosol] | several | - | WP_002563741.1 or WP_021736218.1 or (WP_002563328.1 and WP_021736218.1) | -
Ferric iron uptake, plasma membrane | Fe3+ [extracellular space] -> Fe3+ [cytosol] | several | - | - | -
Folate transport via proton simport | H+ [extracellular space] + Folate [extracellular space] <-> H+ [cytosol] + Folate [cytosol] | several | - | - | -
D-fructose transport via PEP:Pyr PTS | Phosphoenolpyruvate [cytosol] + D-Fructose [extracellular space] -> D-Fructose 1-phosphate [cytosol] + Pyruvate [cytosol] | several | - | WP_002564114.1 or (WP_002563860.1 and WP_081607334.1) | -
L-glutamine transport via ABC system | ATP [cytosol] + H2O [cytosol] + L-Glutamine [extracellular space] -> ADP [cytosol] + L-Glutamine [cytosol] + H+ [cytosol] + Phosphate [cytosol] | several | 3.6.3.21 | WP_002563945.1 and WP_002563947.1 and WP_002563948.1 and WP_057002153.1 | -
L-glutamate transport via ABC system | ATP [cytosol] + H2O [cytosol] + L-Glutamate [extracellular space] -> ADP [cytosol] + L-Glutamate [cytosol] + H+ [cytosol] + Phosphate [cytosol] | several | 3.6.3.21 | WP_002564227.1 and WP_081607363.1 | -
Glycine betaine transport via proton symport, reversible | Glycine betaine [extracellular space] + H+ [extracellular space] <-> Glycine betaine [cytosol] + H+ [cytosol] | several | - | - | -
Hexadecanoate transport via proton symport | H+ [periplasm] + Hexadecanoate (n-C16:0) [periplasm] -> H+ [cytosol] + Hexadecanoate (n-C16:0) [cytosol] | several | - | WP_002563206.1 | -
L-histidine transport via ABC system | ATP [cytosol] + H2O [cytosol] + L-Histidine [extracellular space] -> ADP [cytosol] + H+ [cytosol] + L-Histidine [cytosol] + Phosphate [cytosol] | several | 3.6.3.21 | - | -
Hydroquinone transport inout via proton symport | H+ [extracellular space] + Hydroquinone [extracellular space] <-> H+ [cytosol] + Hydroquinone [cytosol] | several | - | - | -
Indoleacetaldehyde transport  extracellular | Indole 3 acetaldehyde [cytosol] <-> Indole 3 acetaldehyde [extracellular space] | several | - | - | -
L isoleucine reversible transport via proton symport | H+ [extracellular space] + L-Isoleucine [extracellular space] <-> H+ [cytosol] + L-Isoleucine [cytosol] | several | - | WP_002564111.1 | -
L leucine reversible transport via proton symport | H+ [extracellular space] + L-Leucine [extracellular space] <-> H+ [cytosol] + L-Leucine [cytosol] | several | - | WP_002564111.1 | -
L-leucine transport in via sodium symport | L-Leucine [periplasm] + Sodium [periplasm] <-> L-Leucine [cytosol] + Sodium [cytosol] | several | - | WP_002564111.1 | -
Malate HNa lactate antiporter | L-Lactate [cytosol] + Sodium [cytosol] + 2 H+ [extracellular space] + L-Malate [extracellular space] -> 2 H+ [cytosol] + L-Malate [cytosol] + L-Lactate [extracellular space] + Sodium [extracellular space] | several | - | WP_057002065.1 | -
Maltose transport via ABC system | ATP [cytosol] + H2O [cytosol] + Maltose [extracellular space] -> ADP [cytosol] + H+ [cytosol] + Maltose [cytosol] + Phosphate [cytosol] | several | 3.6.3.19 | - | -
D-mannose transport via PEP:Pyr PTS | Phosphoenolpyruvate [cytosol] + D-Mannose [extracellular space] -> D-Mannose 6-phosphate [cytosol] + Pyruvate [cytosol] | several | - | WP_081607334.1 | -
L-methionine transport via ABC system | ATP [cytosol] + H2O [cytosol] + L-Methionine [extracellular space] -> ADP [cytosol] + H+ [cytosol] + L-Methionine [cytosol] + Phosphate [cytosol] | several | - | WP_002563443.1 and WP_002563444.1 and WP_002563445.1 | -
L methionine R oxide transport via ABC system | ATP [cytosol] + H2O [cytosol] + L methionine R oxide [extracellular space] -> ADP [cytosol] + H+ [cytosol] + Phosphate [cytosol] + L methionine R oxide [cytosol] | several | - | WP_002563443.1 and WP_002563444.1 and WP_002563445.1 | -
Magnesium transport in/out via permease (no H+) | Magnesium [extracellular space] -> Magnesium [cytosol] | several | - | WP_002563083.1 | -
Manganese transport in via proton symport | H+ [extracellular space] + Mn2+ [extracellular space] -> H+ [cytosol] + Mn2+ [cytosol] | several | - | WP_002563082.1 | -
Sodium proton antiporter (H:NA is 2) | Sodium [cytosol] + 2 H+ [extracellular space] -> 2 H+ [cytosol] + Sodium [extracellular space] | several | - | WP_035424298.1 | -
Nitrate transport in via proton symport | H+ [extracellular space] + Nitrate [extracellular space] -> H+ [cytosol] + Nitrate [cytosol] | several | - | - | -
Nitrate transport in via nitrite antiport | Nitrite [cytosol] + Nitrate [extracellular space] -> Nitrate [cytosol] + Nitrite [extracellular space] | several | - | - | -
O-antigen unit (O5) translocase | H+ [periplasm] + Undecaprenyl diphosphate galactose-rhamnose-mannose-abequose-acetyl [cytosol] -> H+ [cytosol] + Undecaprenyl diphosphate galactose-rhamnose-mannose-abequose-acetyl [periplasm] | several | - | - | -
O-antigen unit (O5) translocase | Undecaprenyl diphosphate galactose-rhamnose-mannose-abequose-acetyl [periplasm] -> Undecaprenyl diphosphate galactose-rhamnose-mannose-abequose-acetyl [extracellular space] | several | - | - | -
Octadecanoate transport via proton symport | H+ [periplasm] + Octadecanoate (n-C18:0) [periplasm] -> H+ [cytosol] + Octadecanoate (n-C18:0) [cytosol] | several | - | - | -
Pdima translocase | Phthiocerol dimycocerosate A (Mtb) [cytosol] -> Phthiocerol dimycocerosate A (Mtb) [extracellular space] | several | - | - | -
Phosphate transport via ABC system | ATP [cytosol] + H2O [cytosol] + Phosphate [extracellular space] -> ADP [cytosol] + H+ [cytosol] + 2 Phosphate [cytosol] | several | 3.6.3.27 | WP_002563834.1 or (WP_002563831.1 and WP_002563832.1 and WP_002563834.1 and WP_057001862.1) | -
O Phospho L serine transport in via proton symport | H+ [extracellular space] + O-Phospho-L-serine [extracellular space] <-> H+ [cytosol] + O-Phospho-L-serine [cytosol] | several | - | - | -
Riboflavin transport in via proton symport | H+ [extracellular space] + Riboflavin [extracellular space] -> H+ [cytosol] + Riboflavin [cytosol] | several | - | WP_002563236.1 | -
Salicin transport via PEP:Pyr PTS | Phosphoenolpyruvate [cytosol] + Salicin [extracellular space] -> Pyruvate [cytosol] + Salicin 6-phosphate [cytosol] | several | - | - | -
L serine reversible transport via proton symport | H+ [extracellular space] + L-Serine [extracellular space] <-> H+ [cytosol] + L-Serine [cytosol] | several | - | - | -
Sulfur diffusion | Sulfur [extracellular space] <-> Sulfur [cytosol] | several | - | none (spontaneous) | -
L threonine reversible transport via proton symport | H+ [extracellular space] + L-Threonine [extracellular space] <-> H+ [cytosol] + L-Threonine [cytosol] | several | - | - | -
Tetradecanoate transport via proton symport | H+ [periplasm] + Tetradecanoate (n-C14:0) [periplasm] -> H+ [cytosol] + Tetradecanoate (n-C14:0) [cytosol] | several | - | - | -
L valine reversible transport via proton symport | H+ [extracellular space] + L-Valine [extracellular space] <-> H+ [cytosol] + L-Valine [cytosol] | several | - | WP_002564111.1 | -
Zinc transport via ABC system | ATP [cytosol] + H2O [cytosol] + Zinc [extracellular space] -> ADP [cytosol] + H+ [cytosol] + Phosphate [cytosol] + Zinc [cytosol] | several | 3.6.3.5 | WP_002564104.1 and WP_002564123.1 and WP_057001888.1 | -

Genes: WP_002564070.1, WP_002563208.1, WP_002563248.1, WP_057001887.1, WP_002563741.1, WP_021736218.1, WP_002563328.1, WP_002564114.1, WP_002563860.1, WP_081607334.1, WP_002563945.1, WP_002563947.1, WP_002563948.1, WP_057002153.1, WP_002564227.1, WP_081607363.1, WP_002563206.1, WP_002564111.1, WP_057002065.1, WP_002563443.1, WP_002563444.1, WP_002563445.1, WP_002563083.1, WP_002563082.1, WP_035424298.1, WP_002563834.1, WP_002563831.1, WP_002563832.1, WP_057001862.1, WP_002563236.1, WP_002564104.1, WP_002564123.1, WP_057001888.1

Subsystem: Transport